Glyoxylate Metabolism in an organism or community that the file does not name
Subsystem of E. coli iJR904 (bioasp/meneco-pp), a genome-scale metabolic model of an organism or community that the file does not name. It holds 3 reactions.
The model file names no subsystems; reactions are grouped by the subsystem or pathway that their identifiers have in BiGG, VMH, KEGG or MetaCyc, so a group may be only a fragment of its pathway.

1. Glyoxalate carboligase, EC 4.1.1.47
   2 Glyoxylate + H+ -> CO2 + 2-Hydroxy-3-oxopropanoate  (cytosol)

2. Glycerate kinase, EC 2.7.1.31
   ATP C10H12N5O13P3 + (R)-Glycerate -> ADP C10H12N5O10P2 + H+ + 3-Phospho-D-glycerate  (cytosol)

3. Glycolate dehydrogenase (NAD), EC 1.1.1.26, 1.1.1.29, 1.1.1.79
   Glyoxylate + H+ + NADH -> NAD+ + Glycolate C2H3O3  (cytosol)